Cardiolipin Biosynthesis CL(a-13:0/i-18:0/i-19:0/18:2(9Z,11Z)) (SMP0047423, PW048329)

Organism: Homo sapiens
Category: Disease

Summary:
Cardiolipin (CL) is an important component of the inner mitochondrial membrane where it constitutes about 20% of the total lipid composition. It is essential for the optimal function of numerous enzymes that are involved in mitochondrial energy metabolism. (Wikipedia) Cardiolipin biosynthesis occurs mainly in the mitochondria, but there also exists an alternative synthesis route for CDP-diacylglycerol that takes place in the endoplasmic reticulum. This second route may supplement this pathway. All membrane-localized enzymes are coloured dark green in the image. First, dihydroxyacetone phosphate (or glycerone phosphate) from glycolysis is used by the cytosolic enzyme glycerol-3-phosphate dehydrogenase [NAD(+)] to synthesize sn-glycerol 3-phosphate. Second, the mitochondrial outer membrane enzyme glycerol-3-phosphate acyltransferase esterifies an acyl-group to the sn-1 position of sn-glycerol 3-phosphate to form 1-acyl-sn-glycerol 3-phosphate (lysophosphatidic acid or LPA). Third, the enzyme 1-acyl-sn-glycerol-3-phosphate acyltransferase converts LPA into phosphatidic acid (PA or 1,2-diacyl-sn-glycerol 3-phosphate) by esterifying an acyl-group to the sn-2 position of the glycerol backbone. PA is then transferred to the inner mitochondrial membrane to continue cardiolipin synthesis. Fourth, magnesium-dependent phosphatidate cytidylyltransferase catalyzes the conversion of PA into CDP-diacylglycerol. Fifth, CDP-diacylglycerol--glycerol-3-phosphate 3-phosphatidyltransferase synthesizes phosphatidylglycerophosphate (PGP). Sixth, phosphatidylglycerophosphatase and protein-tyrosine phosphatase dephosphorylates PGP to form phosphatidylglycerol (PG). Last, cardiolipin synthase catalyzes the synthesis of cardiolipin by transferring a phosphatidyl group from a second CDP-diacylglycerol to PG. It requires a divalent metal cation cofactor. Newly synthesized cardiolipins undergo remodeling, a process carried out by the enzyme tafazzin. A mutated tafazzin gene disrupts this post-synthetic remodeling and causes Barth syndrome (BTHS), an X-linked human disease (PMID: 16973164). BTHS patients seem to lack acyl specificity and consequently, many potential cardiolipin species can exist (PMID: 16226238).

Proteins:
Phosphatidate cytidylyltransferase 2 (CDS2, O95674); Cardiolipin synthase (CRLS1, Q9UJA2); CDP-diacylglycerol--glycerol-3-phosphate 3-phosphatidyltransferase, mitochondrial (PGS1, Q32NB8); Glycerol-3-phosphate acyltransferase 1, mitochondrial (GPAM, Q9HCL2); Glycerol-3-phosphate dehydrogenase [NAD(+)], cytoplasmic (GPD1, P21695); Phosphatidylglycerophosphatase and protein-tyrosine phosphatase 1 (PTPMT1, Q8WUK0); 1-acyl-sn-glycerol-3-phosphate acyltransferase epsilon (AGPAT5, Q9NUQ2)

Metabolites:
Anteisotridecanoyl-CoA; CDP-DG(a-13:0/i-18:0); CDP-DG(i-19:0/18:2(9Z,11Z)); CL(a-13:0/i-18:0/i-19:0/18:2(9Z,11Z)); Coenzyme A; Cytidine monophosphate; Cytidine triphosphate; Dihydroxyacetone phosphate; Glycerol 3-phosphate; Hydrogen Ion; Isooctadecanoyl-CoA; LPA(a-13:0/0:0); NAD; NADH; PA(a-13:0/i-18:0); PG(a-13:0/i-18:0); PGP(a-13:0/i-18:0); Phosphate; Pyrophosphate; Water

Reactions:
1. NADH + Dihydroxyacetone phosphate + Hydrogen Ion => NAD + Glycerol 3-phosphate; catalyst: Glycerol-3-phosphate dehydrogenase [NAD(+)], cytoplasmic (GPD1)
2. Anteisotridecanoyl-CoA + Glycerol 3-phosphate => Coenzyme A + LPA(a-13:0/0:0); catalyst: Glycerol-3-phosphate acyltransferase 1, mitochondrial (GPAM)
3. Isooctadecanoyl-CoA + LPA(a-13:0/0:0) => Coenzyme A + PA(a-13:0/i-18:0); catalyst: 1-acyl-sn-glycerol-3-phosphate acyltransferase epsilon (AGPAT5)
4. Cytidine triphosphate + PA(a-13:0/i-18:0) => CDP-DG(a-13:0/i-18:0) + Pyrophosphate; catalyst: Phosphatidate cytidylyltransferase 2 (CDS2); EC 2.7.7.41
5. CDP-DG(a-13:0/i-18:0) + Glycerol 3-phosphate => Cytidine monophosphate + PGP(a-13:0/i-18:0); catalyst: CDP-diacylglycerol--glycerol-3-phosphate 3-phosphatidyltransferase, mitochondrial (PGS1); EC 2.7.8.5
6. Water + PGP(a-13:0/i-18:0) => PG(a-13:0/i-18:0) + Phosphate; catalyst: Phosphatidylglycerophosphatase and protein-tyrosine phosphatase 1 (PTPMT1)
7. PG(a-13:0/i-18:0) + CDP-DG(i-19:0/18:2(9Z,11Z)) => Cytidine monophosphate + CL(a-13:0/i-18:0/i-19:0/18:2(9Z,11Z)); catalyst: Cardiolipin synthase (CRLS1)

Linked pathways:
Glycolysis via Dihydroxyacetone phosphate

References:
PMID 16678169, PMID 21173190, PMID 22409430, PMID 18238778, PMID 16460752, PMID 24549054, PMID 7772607, PMID 14702039, PMID 17974005